Folate metabolism in Homo sapiens
Subsystem of blankName (saracardoso/Metabolic_Models), a genome-scale metabolic model of Homo sapiens. It holds 62 reactions and 18 genes.

1. MAR03925, EC 1.5.1.34
   dihydrobiopterin + H+ + NADH <-> NAD+ + tetrahydrobiopterin  (cytosol)
   Genes: QDPR
   Evidence: PMID 7317032

2. MAR04654, EC 1.5.1.3
   folate + NADH <-> dihydrofolate + NAD+  (cytosol)
   Genes: DHFR2 or DHFR
   Evidence: PMID 15153070, 1631094, 6882460

3. MAR04332, EC 1.5.1.3
   dihydrofolate + H+ + NADH <-> NAD+ + THF  (cytosol)
   Genes: DHFR2 or DHFR
   Evidence: PMID 15153070, 1631094, 6882460

4. MAR03972
   formaldehyde + THF -> 5,10-methylene-THF + H2O  (cytosol) Closed in the default model.

5. MAR04442, EC 1.5.1.5
   5,10-methenyl-THF + NADPH <-> 5,10-methylene-THF + NADP+  (cytosol)
   Genes: MTHFD1
   Evidence: PMID 12937168, 14597174, 15033905, 16171773, 23838, 3053686, 8218174

6. MAR04446, EC 1.5.1.20
   5,10-methylene-THF + 2 H+ + NADPH -> 5-methyl-THF + NADP+  (cytosol)
   Genes: MTHFR
   Evidence: PMID 7920641

7. MAR04448, EC 1.5.1.20
   5,10-methylene-THF + 2 H+ + NADH -> 5-methyl-THF + NAD+  (cytosol)
   Genes: MTHFR
   Evidence: PMID 1119805, 2383427 Closed in the default model.

8. MAR08144, EC 1.5.1.5
   5,10-methenyl-THF + NADH <-> 5,10-methylene-THF + NAD+  (cytosol)
   Genes: MTHFD1

9. MAR04333, EC 1.5.1.3
   dihydrofolate + H+ + NADPH <-> NADP+ + THF  (cytosol)
   Genes: DHFR2 or DHFR
   Evidence: PMID 15153070, 16171773, 1631094, 6882460, 962851

10. MAR04338, EC 3.5.4.9, 6.3.4.3
   ATP + formate + THF -> 10-formyl-THF + ADP + Pi  (cytosol)
   Genes: MTHFD1
   Evidence: PMID 12024029, 16171773, 3053686

11. MAR04336, EC 1.5.1.6
   10-formyl-THF + H2O + NADP+ -> CO2 + H+ + NADPH + THF  (cytosol)
   Genes: ALDH1L2 or ALDH1L1
   Evidence: PMID 10204077, 12065246, 2733692, 3196754 Closed in the default model.

12. MAR08108, EC 6.3.2.17
   4 ATP + 4 glutamate + THF -> 4 ADP + 4 H+ + pentaglutamyl-folate(THF) + 4 Pi  (cytosol)
   Genes: FPGS

13. MAR08109, EC 6.3.2.17
   ATP + glutamate + pentaglutamyl-folate(THF) -> ADP + H+ + hexaglutamyl-folate(THF) + Pi  (cytosol)
   Genes: FPGS

14. MAR08110, EC 6.3.2.17
   ATP + glutamate + hexaglutamyl-folate(THF) -> ADP + H+ + heptaglutamyl-folate(THF) + Pi  (cytosol)
   Genes: FPGS

15. MAR04503, EC 3.5.4.9
   10-formyl-THF + H+ <-> 5,10-methenyl-THF + H2O  (cytosol)
   Genes: MTHFD1
   Evidence: PMID 12937168, 16171773, 3053686

16. MAR03929, EC 4.3.1.4
   5,10-methenyl-THF + NH3 -> 5-formiminotetrahydrofolate + H+  (cytosol)
   Genes: FTCD
   Evidence: PMID 10673422, 10773664, 14697341, 15272307, 7050870 Closed in the default model.

17. MAR07908, EC 6.3.2.17
   10-formyl-THF + 4 ATP + 4 glutamate -> 10-formyl-THF-glu(5) + 4 ADP + 4 H+ + 4 Pi  (cytosol)
   Genes: FPGS

18. MAR07910, EC 6.3.2.17
   10-formyl-THF-glu(5) + ATP + glutamate -> 10-formyl-THF-glu(6) + ADP + H+ + Pi  (cytosol)
   Genes: FPGS

19. MAR07912, EC 6.3.2.17
   10-formyl-THF-glu(6) + ATP + glutamate -> 10-formyl-THF-glu(7) + ADP + H+ + Pi  (cytosol)
   Genes: FPGS

20. MAR04655, EC 1.5.1.3
   folate + NADPH <-> dihydrofolate + NADP+  (cytosol)
   Genes: DHFR2 or DHFR
   Evidence: PMID 15153070, 16171773, 1631094, 4396284, 6882460, 962851

21. MAR08105, EC 6.3.2.17
   4 ATP + dihydrofolate + 4 glutamate -> 4 ADP + 4 H+ + pentaglutamyl-folate(DHF) + 4 Pi  (cytosol)
   Genes: FPGS

22. MAR08106, EC 6.3.2.17
   ATP + glutamate + pentaglutamyl-folate(DHF) -> ADP + H+ + hexaglutamyl-folate(DHF) + Pi  (cytosol)
   Genes: FPGS

23. MAR08107, EC 6.3.2.17
   ATP + glutamate + hexaglutamyl-folate(DHF) -> ADP + H+ + heptaglutamyl-folate(DHF) + Pi  (cytosol)
   Genes: FPGS

24. MAR04656, EC 1.5.1.3
   folate + NADPH -> dihydrofolate + NADP+  (mitochondria)
   Genes: DHFR2 or DHFR
   Evidence: PMID 15153070, 16171773, 1631094, 4396284, 6882460, 962851

25. MAR04335, EC 1.5.1.3
   dihydrofolate + H+ + NADPH <-> NADP+ + THF  (mitochondria)
   Genes: DHFR2 or DHFR
   Evidence: PMID 15153070, 16171773, 1631094, 6882460, 962851

26. MAR03923, EC 1.8.1.4, 2.1.2.10
   glycine + NAD+ + THF -> 5,10-methylene-THF + CO2 + H+ + NADH + NH3  (mitochondria)
   Genes: DLD and GCSH and AMT and GLDC
   Evidence: PMID 7916605 Closed in the default model.

27. MAR04440, EC 1.5.1.15
   5,10-methenyl-THF + NADH <-> 5,10-methylene-THF + NAD+  (mitochondria)
   Genes: MTHFD2 or MTHFD2L
   Evidence: PMID 12024029, 1392622, 16171773, 3258307, 8218174

28. MAR04444, EC 1.5.1.5
   5,10-methenyl-THF + NADPH <-> 5,10-methylene-THF + NADP+  (mitochondria)
   Genes: MTHFD2 or MTHFD1 or MTHFD1L
   Evidence: PMID 12937168, 14597174, 15033905, 16171773, 23838, 3053686, 8218174

29. MAR04340, EC 3.5.4.9, 6.3.4.3
   ATP + formate + THF -> 10-formyl-THF + ADP + Pi  (mitochondria)
   Genes: MTHFD2 or MTHFD1L or MTHFD2L
   Evidence: PMID 12024029, 16171773, 3053686

30. MAR04505, EC 3.5.4.9
   10-formyl-THF + H+ <-> 5,10-methenyl-THF + H2O  (mitochondria)
   Genes: MTHFD2 or MTHFD1L or MTHFD2L
   Evidence: PMID 12937168, 16171773, 3053686

31. MAR04665, EC 2.1.2.10
   5,10-methenyl-THF + H2O -> 5-formyl-THF + H+  (mitochondria)
   Genes: DLD and GCSH and AMT and GLDC
   Evidence: PMID 7916605 Closed in the default model.

32. MAR04666, EC 6.3.3.2
   5-formyl-THF + ATP -> 5,10-methenyl-THF + ADP + Pi  (mitochondria)
   Genes: MTHFS
   Evidence: PMID 12207015, 12764149, 8522195 Closed in the default model.

33. MAR07909, EC 6.3.2.17
   10-formyl-THF + 4 ATP + 4 glutamate -> 10-formyl-THF-glu(5) + 4 ADP + 4 H+ + 4 Pi  (mitochondria)
   Genes: FPGS

34. MAR07911, EC 6.3.2.17
   10-formyl-THF-glu(5) + ATP + glutamate -> 10-formyl-THF-glu(6) + ADP + H+ + Pi  (mitochondria)
   Genes: FPGS

35. MAR07913, EC 6.3.2.17
   10-formyl-THF-glu(6) + ATP + glutamate -> 10-formyl-THF-glu(7) + ADP + H+ + Pi  (mitochondria)
   Genes: FPGS

36. MAR08115, EC 6.3.2.17
   4 ATP + 4 glutamate + THF -> 4 ADP + 4 H+ + pentaglutamyl-folate(THF) + 4 Pi  (mitochondria)
   Genes: FPGS

37. MAR08116, EC 6.3.2.17
   ATP + glutamate + pentaglutamyl-folate(THF) -> ADP + H+ + hexaglutamyl-folate(THF) + Pi  (mitochondria)
   Genes: FPGS

38. MAR08117, EC 6.3.2.17
   ATP + glutamate + hexaglutamyl-folate(THF) -> ADP + H+ + heptaglutamyl-folate(THF) + Pi  (mitochondria)
   Genes: FPGS

39. MAR08112, EC 6.3.2.17
   4 ATP + dihydrofolate + 4 glutamate -> 4 ADP + 4 H+ + pentaglutamyl-folate(DHF) + 4 Pi  (mitochondria)
   Genes: FPGS

40. MAR08113, EC 6.3.2.17
   ATP + glutamate + pentaglutamyl-folate(DHF) -> ADP + H+ + hexaglutamyl-folate(DHF) + Pi  (mitochondria)
   Genes: FPGS

41. MAR08114, EC 6.3.2.17
   ATP + glutamate + hexaglutamyl-folate(DHF) -> ADP + H+ + heptaglutamyl-folate(DHF) + Pi  (mitochondria)
   Genes: FPGS

42. MAR09726, EC 2.1.2.5
   5-formyl-THF + glutamate -> H+ + THF + N-formyl-L-glutamate  (cytosol)
   Genes: FTCD Closed in the default model.

43. MAR07922, EC 3.4.19.9
   10-formyl-THF-glu(7) + H2O -> 10-formyl-THF-glu(6) + glutamate  (extracellular)
   Genes: GGH Closed in the default model.

44. MAR07921, EC 3.4.19.9
   10-formyl-THF-glu(6) + H2O -> 10-formyl-THF-glu(5) + glutamate  (extracellular)
   Genes: GGH Closed in the default model.

45. MAR07920, EC 3.4.19.9
   10-formyl-THF-glu(5) + 4 H2O -> 10-formyl-THF + 4 glutamate  (extracellular)
   Genes: GGH Closed in the default model.

46. MAR07925, EC 3.4.19.9
   10-formyl-THF-glu(7) + H2O -> 10-formyl-THF-glu(6) + glutamate  (lysosome)
   Genes: GGH

47. MAR07919, EC 3.4.19.9
   10-formyl-THF-glu(6) + H2O -> 10-formyl-THF-glu(5) + glutamate  (lysosome)
   Genes: GGH

48. MAR07916, EC 3.4.19.9
   10-formyl-THF-glu(5) + 4 H2O -> 10-formyl-THF + 4 glutamate  (lysosome)
   Genes: GGH

49. MAR08139, EC 3.4.19.9
   H2O + heptaglutamyl-folate(DHF) -> glutamate + hexaglutamyl-folate(DHF)  (extracellular)
   Genes: GGH

50. MAR08135, EC 3.4.19.9
   H2O + hexaglutamyl-folate(DHF) -> glutamate + pentaglutamyl-folate(DHF)  (extracellular)
   Genes: GGH Closed in the default model.

51. MAR08129, EC 3.4.19.9
   4 H2O + pentaglutamyl-folate(DHF) -> dihydrofolate + 4 glutamate  (extracellular)
   Genes: GGH

52. MAR08140, EC 3.4.19.9
   H2O + heptaglutamyl-folate(DHF) -> glutamate + hexaglutamyl-folate(DHF)  (lysosome)
   Genes: GGH

53. MAR08136, EC 3.4.19.9
   H2O + hexaglutamyl-folate(DHF) -> glutamate + pentaglutamyl-folate(DHF)  (lysosome)
   Genes: GGH

54. MAR08130, EC 3.4.19.9
   4 H2O + pentaglutamyl-folate(DHF) -> dihydrofolate + 4 glutamate  (lysosome)
   Genes: GGH

55. MAR08141, EC 3.4.19.9
   H2O + heptaglutamyl-folate(THF) -> glutamate + hexaglutamyl-folate(THF)  (extracellular)
   Genes: GGH Closed in the default model.

56. MAR08137, EC 3.4.19.9
   H2O + hexaglutamyl-folate(THF) -> glutamate + pentaglutamyl-folate(THF)  (extracellular)
   Genes: GGH Closed in the default model.

57. MAR08132, EC 3.4.19.9
   4 H2O + pentaglutamyl-folate(THF) -> 4 glutamate + THF  (extracellular)
   Genes: GGH Closed in the default model.

58. MAR08142, EC 3.4.19.9
   H2O + heptaglutamyl-folate(THF) -> glutamate + hexaglutamyl-folate(THF)  (lysosome)
   Genes: GGH

59. MAR08138, EC 3.4.19.9
   H2O + hexaglutamyl-folate(THF) -> glutamate + pentaglutamyl-folate(THF)  (lysosome)
   Genes: GGH

60. MAR08133, EC 3.4.19.9
   4 H2O + pentaglutamyl-folate(THF) -> 4 glutamate + THF  (lysosome)
   Genes: GGH

61. MAR08143, EC 6.3.3.2
   5-formyl-THF + ATP -> 5,10-methenyl-THF + ADP + Pi  (cytosol)
   Genes: MTHFS

62. MAR08758, EC 1.5.1.6
   formate + NAD+ -> CO2 + NADH  (cytosol)
   Genes: ALDH1L2 or ALDH1L1 Closed in the default model.